One subsystem of GCF_916862475 (apachecolab/GEM-Generation-Pipeline), a genome-scale metabolic model of an organism or community that the file does not name: 6 reactions and 3 genes.
The model file names no subsystems; reactions are grouped by the subsystem or pathway that their identifiers have in BiGG, VMH, KEGG or MetaCyc, so a group may be only a fragment of its pathway.

- 3 AMP + H2O <=> Adenosine + Phosphate in the cytosol. 3  nucleotidase  3  AMP (EC 3.1.3.6), encoded by WP_228941077.1.
- 3 UMP + H2O <=> Phosphate + Uridine in the cytosol. 3  nucleotidase  3  UMP (EC 3.1.3.6), encoded by WP_228941077.1.
- 3 CMP + H2O <=> Cytidine + Phosphate in the cytosol. 3  nucleotidase  3  cMP (EC 3.1.3.6), encoded by WP_228941077.1.
- Guanosine 3 phosphate + H2O <=> Guanosine + Phosphate in the cytosol. 3  nucleotidase  guanosine 3  phosphate (EC 3.1.3.6), encoded by WP_228941077.1.
- ATP + N2-Formyl-N1-(5-phospho-D-ribosyl)glycinamide + L-Glutamine + H2O => ADP + 2-(Formamido)-N1-(5-phospho-D-ribosyl)acetamidine + L-Glutamate + 2 H+ + Phosphate in the cytosol. Phosphoribosylformylglycinamidine synthase (EC 6.3.5.3), encoded by WP_056863687.1 or (WP_056863336.1 and WP_056863687.1).
- 2 H2O + O2 + Urate => Allantoin + CO2 + Hydrogen peroxide in the cytosol. Uricase (EC 1.7.3.3), no gene assigned.

Genes: WP_228941077.1, WP_056863687.1, WP_056863336.1

Subsystem: Nucleotides and nucleic acids